Citrate cycle (TCA cycle) in alpha proteobacterium HIMB5
Subsystem of Path2Models BMID000000142734, a genome-scale metabolic model of alpha proteobacterium HIMB5. It holds 25 reactions and 21 genes.
The model assigns no subsystems; reactions are grouped by the KEGG pathway of their KEGG reaction, so a group may be only a fragment of its pathway. Arrows are two-way because the pipeline did not curate directions.

- H(+) + oxalatosuccinate(3-) ⇌ CO(2) + 2-oxoglutarate in the intracellular. oxalosuccinate carboxy-lyase (2-oxoglutarate-forming) (EC 1.1.1.41, 1.1.1.42, 4.1.1.-), encoded by HIMB5_00002350. KEGG R00268.
- 2 H(+) + 2-oxoglutarate + Thiamine diphosphate ⇌ CO(2) + 3-Carboxy-1-hydroxypropyl-ThPP in the intracellular. R00621 (EC 1.2.4.2), encoded by HIMB5_00000190 or HIMB5_00000200 or HIMB5_00000210. KEGG R00621.
- [Dihydrolipoyllysine-residue succinyltransferase] S-succinyldihydrolipoyllysine + Thiamine diphosphate ⇌ 3-Carboxy-1-hydroxypropyl-ThPP + Enzyme N6-(lipoyl)lysine in the intracellular. R03316 (EC 1.2.4.2), encoded by HIMB5_00000190 or HIMB5_00000200 or HIMB5_00000210. KEGG R03316.
- H(+) + [Dihydrolipoyllysine-residue acetyltransferase] S-acetyldihydrolipoyllysine + Thiamine diphosphate ⇌ 2-Hydroxyethyl-ThPP + Enzyme N6-(lipoyl)lysine in the intracellular. R03270 (EC 1.2.4.1), encoded by HIMB5_00011200 or HIMB5_00011210 or HIMB5_00012850 or HIMB5_00000210 or HIMB5_00012840. KEGG R03270.
- H(+) + H(+) + pyruvate + Thiamine diphosphate ⇌ CO(2) + 2-Hydroxyethyl-ThPP in the intracellular. pyruvate:thiamin diphosphate acetaldehydetransferase (decarboxylating) (EC 1.2.4.1, 2.2.1.6, 4.1.1.1), encoded by HIMB5_00011200 or HIMB5_00011210 or HIMB5_00012850 or HIMB5_00010230 or HIMB5_00010240 or HIMB5_00000210 or HIMB5_00012840. KEGG R00014.
- H(+) + CO(2) + reduced ferredoxin + acetyl-CoA(4-) ⇌ CoA + oxidized ferredoxin + pyruvate in the intracellular. pyruvate:ferredoxin 2-oxidoreductase (CoA-acetylating) (EC 1.2.7.-, 1.2.7.1), encoded by HIMB5_00000210 or HIMB5_00011200 or HIMB5_00011210 or HIMB5_00012840 or HIMB5_00012850. KEGG R01196.
- 2 H(+) + CO(2) + 2 reduced ferredoxin + succinyl-CoA(5-) ⇌ CoA + 2 oxidized ferredoxin + 2-oxoglutarate in the intracellular. 2-oxoglutarate:ferredoxin oxidoreductase (decarboxylating) (EC 1.2.7.3), encoded by HIMB5_00000190 or HIMB5_00000200 or HIMB5_00000210. KEGG R01197.
- NAD(+) + isocitrate(3-) ⇌ NADH(2-) + CO(2) + 2-oxoglutarate in the intracellular. Isocitrate:NAD+ oxidoreductase (decarboxylating) (EC 1.1.1.286, 1.1.1.41), encoded by HIMB5_00002350. KEGG R00709.
- CO(2) + ADP + phosphoenolpyruvate ⇌ ATP + oxaloacetate in the intracellular. ATP:oxaloacetate carboxy-lyase (transphosphorylating;phosphoenolpyruvate-forming) (EC 4.1.1.49), encoded by HIMB5_00003710. KEGG R00341.
- H2O + acetyl-CoA(4-) + oxaloacetate ⇌ H(+) + CoA + citrate in the intracellular. acetyl-CoA:oxaloacetate C-acetyltransferase (thioester-hydrolysing) (EC 2.3.3.1, 2.3.3.3, 4.1.3.7), encoded by HIMB5_00008140. KEGG R00351.
- H2O + cis-aconitate(3-) ⇌ citrate in the intracellular. citrate hydro-lyase (cis-aconitate-forming) (EC 4.2.1.3, 4.2.1.4), encoded by HIMB5_00009640. KEGG R01325.
- CoA + citrate + ATP ⇌ acetyl-CoA(4-) + oxaloacetate + ADP + phosphate in the intracellular. acetyl-CoA:oxaloacetate C-acetyltransferase [(pro-S)-carboxymethyl-forming, ADP-phosphorylating] (EC 2.3.3.8, 4.1.3.6), encoded by HIMB5_00008140. KEGG R00352.
- dihydrolipoylprotein + acetyl-CoA(4-) ⇌ CoA + [Dihydrolipoyllysine-residue acetyltransferase] S-acetyldihydrolipoyllysine in the intracellular. acetyl-CoA:enzyme N6-(dihydrolipoyl)lysine S-acetyltransferase (EC 2.3.1.12), encoded by HIMB5_00012840 or HIMB5_00000210 or HIMB5_00011200 or HIMB5_00011210 or HIMB5_00012850. KEGG R02569.
- H(+) + NADH(2-) + oxaloacetate ⇌ NAD(+) + (S)-malate in the intracellular. (S)-malate:NAD+ oxidoreductase (EC 1.1.1.299, 1.1.1.37, 1.1.1.38), encoded by HIMB5_00000160. KEGG R00342.
- H2O + fumarate(2-) ⇌ (S)-malate in the intracellular. (S)-malate hydro-lyase (fumarate-forming) (EC 4.2.1.2), encoded by HIMB5_00002120. KEGG R01082.
- H(+) + NADH(2-) + Enzyme N6-(lipoyl)lysine ⇌ dihydrolipoylprotein + NAD(+) in the intracellular. enzyme N6-(dihydrolipoyl)lysine:NAD+ oxidoreductase (EC 1.8.1.4), encoded by HIMB5_00000210 or HIMB5_00000190 or HIMB5_00000200 or HIMB5_00011200 or HIMB5_00011210 or HIMB5_00012840 or HIMB5_00012850. KEGG R07618.
- dihydrolipoylprotein + succinyl-CoA(5-) ⇌ CoA + [Dihydrolipoyllysine-residue succinyltransferase] S-succinyldihydrolipoyllysine in the intracellular. succinyl-CoA:enzyme N6-(dihydrolipoyl)lysine S-succinyltransferase (EC 2.3.1.61), encoded by HIMB5_00000200 or HIMB5_00000190 or HIMB5_00000210. KEGG R02570.
- H(+) + oxaloacetate + GTP ⇌ CO(2) + GDP(2-) + phosphoenolpyruvate in the intracellular. GTP:oxaloacetate carboxy-lyase (adding GTP;phosphoenolpyruvate-forming) (EC 4.1.1.32), encoded by HIMB5_00003710. KEGG R00431.
- H(+) + CO(2) + phosphoenolpyruvate + IDP ⇌ ITP(3-) + oxaloacetate in the intracellular. ITP:oxaloacetate carboxy-lyase (adding ITP; phosphoenolpyruvate-forming) (EC 4.1.1.32, 4.1.1.49), encoded by HIMB5_00003710. KEGG R00726.
- H(+) + phosphate + IDP + succinyl-CoA(5-) ⇌ CoA + succinate(2-) + ITP(3-) in the intracellular. Succinate:CoA ligase (IDP-forming) (EC 6.2.1.4), encoded by HIMB5_00000170 or HIMB5_00000180. KEGG R00727.
- ADP + phosphate + succinyl-CoA(5-) ⇌ CoA + succinate(2-) + ATP in the intracellular. Succinate:CoA ligase (ADP-forming) (EC 6.2.1.4, 6.2.1.5), encoded by HIMB5_00000170 or HIMB5_00000180. KEGG R00405.
- H(+) + CoA + succinate(2-) + GTP ⇌ GDP(2-) + phosphate + succinyl-CoA(5-) in the intracellular. Succinate:CoA ligase (GDP-forming) (EC 6.2.1.4), encoded by HIMB5_00000170 or HIMB5_00000180. KEGG R00432.
- succinate(2-) + Ubiquinone ⇌ Ubiquinol + fumarate(2-) in the intracellular. Succinate:ubiquinone oxidoreductase (EC 1.3.5.1), encoded by HIMB5_00000110 or HIMB5_00000120 or HIMB5_00000130 or HIMB5_00000140. KEGG R02164.
- H(+) + oxalatosuccinate(3-) + NADPH ⇌ NADP(+) + isocitrate(3-) in the intracellular. Isocitrate:NADP+ oxidoreductase (EC 1.1.1.42), encoded by HIMB5_00002350. KEGG R01899.
- H2O + cis-aconitate(3-) ⇌ isocitrate(3-) in the intracellular. isocitrate hydro-lyase (cis-aconitate-forming) (EC 4.2.1.3), encoded by HIMB5_00009640. KEGG R01900.

Genes: HIMB5_00011200, HIMB5_00011210, HIMB5_00012850, HIMB5_00010230, HIMB5_00010240, HIMB5_00000210, HIMB5_00012840, HIMB5_00000190, HIMB5_00000200, HIMB5_00000170, HIMB5_00000180, HIMB5_00002350, HIMB5_00002120, HIMB5_00009640, HIMB5_00008140, HIMB5_00000160, HIMB5_00003710, HIMB5_00000110, HIMB5_00000120, HIMB5_00000130, HIMB5_00000140